Pathway: Protein export - Lacinutrix sp. 5H-3-7-4
KEGG pathway lan03060
Organism: Lacinutrix sp. 5H-3-7-4 (Prokaryotes > Bacteria > Bacteroidota > Lacinutrix)
Genes are placed on KEGG's reference pathway by orthology. The organism may not use every step.
Only part of this genome's gene assignments is listed here.
Class: Genetic Information Processing > Folding, sorting and degradation

Genes
- ffs (Lacal_R0045): signal recognition particle 4.5S RNA [K01983]
- Lacal_0135: Protein translocase subunit secA [K03070; EC 7.4.2.8]
- Lacal_1875: signal peptidase I [K03100; EC 3.4.21.89]
- Lacal_0822: Lipoprotein signal peptidase [K03101; EC 3.4.23.36]
- Lacal_1488: Lipoprotein signal peptidase [K03101; EC 3.4.23.36]
- Lacal_0374: signal recognition particle protein [K03106; EC 3.6.5.4]
- Lacal_0167: signal recognition particle-docking protein FtsY [K03110]
